phenylethylamine degradation I in an organism or community that the file does not name
Subsystem of Mada85 (Talon-Jost/SynCom), a genome-scale metabolic model of an organism or community that the file does not name. It holds 19 reactions and 7 genes.

- H2O + O2 + Tryptamine → H2O2 + NH3 + Indoleacetaldehyde in the cytosol. Tryptamine:oxygen oxidoreductase(deaminating)(flavin-containing) (EC 1.4.3.4, 1.4.3.9), encoded by gnl_DSMZ_unitig_0_quiver_consensus_1237589_1238872.
- H2O + O2 + Tyramine → H2O2 + NH3 + 4-Hydroxyphenylacetaldehyde in the cytosol. Tyramine:oxygen oxidoreductase(deaminating)(flavin-containing) (EC 1.4.3.4, 1.4.3.9), encoded by gnl_DSMZ_unitig_0_quiver_consensus_1237589_1238872.
- H2O + O2 + Aminoacetone → H2O2 + NH3 + 2-Oxopropanal in the cytosol. Aminoacetone:oxygen oxidoreductase(deaminating)(flavin-containing) (EC 1.4.3.4, 1.4.3.9), encoded by gnl_DSMZ_unitig_0_quiver_consensus_1237589_1238872.
- H2O + O2 + Arterenol → H2O2 + NH3 + 3,4-Dihydroxymandelaldehyde in the cytosol. 4-[(1R)-2-Amino-1-hydroxyethyl]-1,2-benzenediol:oxygen oxidoreductase(deaminating)(flavin-containing) (EC 1.4.3.4, 1.4.3.9), encoded by gnl_DSMZ_unitig_0_quiver_consensus_1237589_1238872.
- H2O + O2 + Phenethylamine → H2O2 + NH3 + alpha-Tolualdehyde in the cytosol. Phenethylamine:oxygen oxidoreductase (deaminating) (EC 1.4.3.4, 1.4.3.9), encoded by gnl_DSMZ_unitig_0_quiver_consensus_1237589_1238872.
- H2O + NAD + alpha-Tolualdehyde ⇌ H+ + NADH + PACT in the cytosol. Phenylacetaldehyde:NAD+ oxidoreductase (EC 1.2.1.5), encoded by gnl_DSMZ_unitig_0_quiver_consensus_1029145_1030572 or gnl_DSMZ_unitig_0_quiver_consensus_1041515_1042930 or gnl_DSMZ_unitig_0_quiver_consensus_1611197_1609722 or gnl_DSMZ_unitig_0_quiver_consensus_2522823_2521333 or gnl_DSMZ_unitig_0_quiver_consensus_2972428_2973930 or gnl_DSMZ_unitig_0_quiver_consensus_3159363_3157924.
- H2O + O2 + Serotonin → H2O2 + NH3 + 5-Hydroxyindoleacetaldehyde in the cytosol. 5-Hydroxytryptamine:oxygen oxidoreductase(deaminating)(flavin-containing) (EC 1.4.3.4, 1.4.3.9), encoded by gnl_DSMZ_unitig_0_quiver_consensus_1237589_1238872.
- H2O + O2 + L-Adrenaline → H2O2 + Methanamine + 3,4-Dihydroxymandelaldehyde in the cytosol. 4-[(1R)-1-Hydroxy-2-(methylamino)ethyl]-1,2-benzenediol:oxygen oxidoreductase(deaminating)(flavin-containing) (EC 1.4.3.4, 1.4.3.9), encoded by gnl_DSMZ_unitig_0_quiver_consensus_1237589_1238872.
- H2O + O2 + N-Acetylputrescine → H2O2 + NH3 + N4-Acetylaminobutanal in the cytosol. N-Acetylputrescine:oxygen oxidoreductase(deaminating)(flavin-containing) (EC 1.4.3.4, 1.4.3.9), encoded by gnl_DSMZ_unitig_0_quiver_consensus_1237589_1238872.
- H2O + O2 + Dopamine → H2O2 + NH3 + Protocatechuatealdehyde in the cytosol. 4-(2-Aminoethyl)-1,2-benzenediol:oxygen oxidoreductase(deaminating)(flavin-containing) (EC 1.4.3.4, 1.4.3.9), encoded by gnl_DSMZ_unitig_0_quiver_consensus_1237589_1238872.
- H2O + O2 + 3-Methylhistamine → H2O2 + NH3 + Methylimidazoleacetaldehyde in the cytosol. N-Methylhistamine:oxygen oxidoreductase (deaminating) (copper-containing) (EC 1.4.3.4, 1.4.3.9), encoded by gnl_DSMZ_unitig_0_quiver_consensus_1237589_1238872.
- H2O + O2 + 3-Methoxytyramine → H2O2 + NH3 + 3-Methoxy-4-hydroxyphenylacetaldehyde in the cytosol. 3-Methoxytyramine:oxygen oxidoreductase (deaminating) (copper-containing) (EC 1.4.3.4, 1.4.3.9), encoded by gnl_DSMZ_unitig_0_quiver_consensus_1237589_1238872.
- H2O + O2 + L-Normetanephrine → H2O2 + NH3 + 3-Methoxy-4-hydroxyphenylglycolaldehyde in the cytosol. L-Normetanephrine:oxygen oxidoreductase (deaminating) (copper-containing) (EC 1.4.3.4, 1.4.3.9), encoded by gnl_DSMZ_unitig_0_quiver_consensus_1237589_1238872.
- H2O + O2 + L-Metanephrine → H2O2 + Methanamine + 3-Methoxy-4-hydroxyphenylglycolaldehyde in the cytosol. L-Metanephrine:oxygen oxidoreductase (deaminating) (flavin-containing) (EC 1.4.3.4, 1.4.3.9), encoded by gnl_DSMZ_unitig_0_quiver_consensus_1237589_1238872.
- O2 + 3-Hydroxykynurenamine → H2O2 + NH3 + Quinoline-4,8-diol in the cytosol. 3-Hydroxykynurenamine:oxygen oxidoreductase(deaminating)(flavin-containing) (EC 1.4.3.4, 1.4.3.9), encoded by gnl_DSMZ_unitig_0_quiver_consensus_1237589_1238872.
- O2 + 5-Hydroxykynurenamine → H2O2 + NH3 + Quinoline-4,6-diol in the cytosol. 5-Hydroxykynurenamine:oxygen oxidoreductase(deaminating)(flavin-containing) (EC 1.4.3.4, 1.4.3.9), encoded by gnl_DSMZ_unitig_0_quiver_consensus_1237589_1238872.
- H2O + O2 + Didemethylcitalopram → H2O2 + NH3 + Citalopram aldehyde in the cytosol. didemethylcitalopram:oxygen oxidoreductase(deaminating)(flavin-containing) (EC 1.4.3.4, 1.4.3.9), encoded by gnl_DSMZ_unitig_0_quiver_consensus_1237589_1238872.
- H2O + O2 + Citalopram → H2O2 + Citalopram aldehyde + (CH3)2NH in the cytosol. Citalopram:oxygen oxidoreductase(deaminating)(flavin-containing) (EC 1.4.3.4, 1.4.3.9), encoded by gnl_DSMZ_unitig_0_quiver_consensus_1237589_1238872.
- H2O + O2 + Demethylcitalopram → H2O2 + Methanamine + Citalopram aldehyde in the cytosol. Demethylcitalopram:oxygen oxidoreductase(deaminating)(flavin-containing) (EC 1.4.3.4, 1.4.3.9), encoded by gnl_DSMZ_unitig_0_quiver_consensus_1237589_1238872.

Genes: gnl_DSMZ_unitig_0_quiver_consensus_1237589_1238872, gnl_DSMZ_unitig_0_quiver_consensus_1029145_1030572, gnl_DSMZ_unitig_0_quiver_consensus_1041515_1042930, gnl_DSMZ_unitig_0_quiver_consensus_1611197_1609722, gnl_DSMZ_unitig_0_quiver_consensus_2522823_2521333, gnl_DSMZ_unitig_0_quiver_consensus_2972428_2973930, gnl_DSMZ_unitig_0_quiver_consensus_3159363_3157924